One subsystem of AGORA2 Escherichia coli DEC3D, a genome-scale metabolic model of Escherichia coli DEC3D, version 2.01: 4 reactions and 6 genes.

- Adenine + 5-Phospho-alpha-D-ribose 1-diphosphate -> AMP + Diphosphate in the cytosol. Adenine Phosphoribosyltransferase (EC 2.4.2.7, 2.4.2.8), encoded by BC43_RS22120 or WP_001301904.1.
- Guanine + 5-Phospho-alpha-D-ribose 1-diphosphate -> GMP + Diphosphate in the cytosol. Guanine Phosphoribosyltransferase (EC 2.4.2.22, 2.4.2.7, 2.4.2.8), encoded by BC43_RS23830 or BC43_RS23255.
- Hypoxanthine + 5-Phospho-alpha-D-ribose 1-diphosphate -> IMP + Diphosphate in the cytosol. Hypoxanthine Phosphoribosyltransferase (Hypoxanthine) (EC 2.4.2.8), encoded by BC43_RS23830.
- 5-Phospho-alpha-D-ribose 1-diphosphate + uracil -> Diphosphate + UMP in the cytosol. uracil phosphoribosyltransferase (EC 2.4.2.9), encoded by (WP_001295473.1 or BC43_RS09820) and unknown gene.

Subsystem: Nucleotide salvage pathway